Alanine and aspartate metabolism in Mycobacterium abscessus 3A 0930 R
Subsystem of AGORA2 Mycobacterium abscessus 3A 0930 R, a genome-scale metabolic model of Mycobacterium abscessus 3A 0930 R, version 2.01. It holds 9 reactions and 14 genes.
Reactions are grouped by the subsystem they have in other AGORA2 strains.

1. L-alanine dehydrogenase (ALAD_L), EC 1.4.1.1
   L-alanine + H2O + NAD+ -> H+ + NADH + Ammonium + Pyruvate  (cytoplasm)
   Genes: 1001720.3.3225.peg

2. ala-L[c]:3-oxopropanoate aminotransferase (L_ALAOPAT), EC 2.6.1.18
   2-methyl-3-oxopropanoate + L-alanine <-> (S)-3-aminoisobutyric acid + Pyruvate  (cytoplasm)
   Genes: HJ98_RS08955

3. Alanine Racemase (ALAR), EC 5.1.1.1
   L-alanine <-> D-alanine  (cytoplasm)
   Genes: 1001720.3.3882.peg

4. D-alanine--D-alanine ligase (EC 6.3.2.4) (ALAALA)
   2 D-alanine + ATP -> ADP + D-Alanyl-D-alanine + H+ + phosphate  (cytoplasm)

5. Argininosuccinate Lyase (ARGSL), EC 4.3.2.1
   N(omega)-(L-Arginino)succinate <-> L-arginine + Fumarate  (cytoplasm)
   Genes: 1001720.3.2388_26.peg or 1001720.3.695_25.peg

6. Argininosuccinate Synthase (ARGSS), EC 6.3.4.5
   L-aspartate + ATP + L-citrulline -> AMP + N(omega)-(L-Arginino)succinate + H+ + Diphosphate  (cytoplasm)
   Genes: 1001720.3.2387_23.peg

7. Asparagine Synthase (Glutamine-Hydrolysing) (ASNS1), EC 6.3.5.4
   L-aspartate + ATP + L-glutamine + H2O -> AMP + L-asparagine + L-glutamate + H+ + Diphosphate  (cytoplasm)
   Genes: 1001720.3.2003_11.peg

8. L-Asparagine Amidohydrolase / Cyanoamino Acid Metabolism / Nitrogen Metabolism Ec:3.5.1.1 Ec:3.5.1.38 (r0127)
   L-asparagine + H2O -> L-aspartate + Ammonium  (cytoplasm)
   Genes: 1001720.3.2794_15.peg

9. Aspartate Transaminase (ASPTA), EC 2.6.1.1
   2-Oxoglutarate + L-aspartate <-> L-glutamate + Oxaloacetate  (cytoplasm)
   Genes: 1001720.3.3523.peg or 1001720.3.3725.peg or 1001720.3.4510.peg or 1001720.3.823.peg or 1001720.3.856.peg or 1001720.3.90.peg

Genes: 1001720.3.3225.peg, 1001720.3.3882.peg, 1001720.3.2388_26.peg, 1001720.3.695_25.peg, 1001720.3.2387_23.peg, 1001720.3.2003_11.peg, 1001720.3.3523.peg, 1001720.3.3725.peg, 1001720.3.4510.peg, 1001720.3.823.peg, 1001720.3.856.peg, 1001720.3.90.peg, HJ98_RS08955, 1001720.3.2794_15.peg